Drug metabolism in Homo sapiens (part 3 of 3)
Subsystem of Generic genome-scale metabolic model of Homo sapiens (QuantitativeBiology/ai-hackathon-humangem), a genome-scale metabolic model of Homo sapiens. It holds 572 reactions and 54 genes.

reaction | equation | compartment | EC | gene rule | PMID
efflux of cyclosporine-sulphate into hepatic vein | cyclosporine-sulphate [cytosol] <-> cyclosporine-sulphate [extracellular] | several | - | - | 8361996, 8595701, 3276417, 1788988
sulphation of thiomethyl-acetaminophen conjugate in hepatocytes | PAPS + thiomethyl-conjugate-acetaminophen -> H+ + PAP + sulphate-conjugate of thiomethyl-acetaminophen | cytosol | - | - | 1026559
efflux of sulphate-thiomethyl-acetaminophen conjugate into hepatic vein | ATP [cytosol] + H2O [cytosol] + sulphate-conjugate of thiomethyl-acetaminophen [cytosol] -> ADP [cytosol] + H+ [cytosol] + Pi [cytosol] + sulphate-conjugate of thiomethyl-acetaminophen [extracellular] | several | - | - | 1026559, 11215692
sulphation of thiomethyl-sulphoxide-conjugate of acetaminophen in hepatocytes | PAPS + thiomethyl-sulphoxide-conjugate-acetaminophen -> H+ + PAP + thiomethyl-sulphoxide-acetaminophen-sulphate | cytosol | - | - | 1026559
efflux of thiomethyl-sulphoxide-acetaminophen-sulphate into hepatic vein | ATP [cytosol] + H2O [cytosol] + thiomethyl-sulphoxide-acetaminophen-sulphate [cytosol] -> ADP [cytosol] + H+ [cytosol] + Pi [cytosol] + thiomethyl-sulphoxide-acetaminophen-sulphate [extracellular] | several | - | - | 1026559, 11215692
oxidation of tacrolimus in hepatocytes | H+ + NADPH + O2 + Tacrolimus -> 12-HT or M-VI, 12-hydroxy tacrolimus + H2O + NADP+ | endoplasmic reticulum | 1.14.13.-, 1.14.14.1 | CYP3A5 or CYP3A4 | 16501005, 12190331, 7536652, 1382896, 17965516
12HTACRitr | 12-HT or M-VI, 12-hydroxy tacrolimus [endoplasmic reticulum] <-> 12-HT or M-VI, 12-hydroxy tacrolimus [cytosol] | several | - | - | -
efflux of 12-hydroxy tacrolimus into intestinal lumen by ABC transporter | ATP [cytosol] + 12-HT or M-VI, 12-hydroxy tacrolimus [cytosol] + H2O [cytosol] -> ADP [cytosol] + 12-HT or M-VI, 12-hydroxy tacrolimus [extracellular] + H+ [cytosol] + Pi [cytosol] | several | - | - | 12190331
exit of 12-hydroxy tacrolimus into portal blood | 12-HT or M-VI, 12-hydroxy tacrolimus [cytosol] <-> 12-HT or M-VI, 12-hydroxy tacrolimus [extracellular] | several | - | - | 12676880, 8732283, 12676880
13-O-desmethyl tacrolimus,... to 13,31-O-Didesmethyl-tacrolimus conversion | 13-O-desmethyl tacrolimus, 13-DMT or M-I + H+ + SAH -> 13,31-O-Didesmethyl-tacrolimus + SAM | endoplasmic reticulum | - | - | 12190331, 7536652, 17965516
13HTACRitr | 13,31-O-Didesmethyl-tacrolimus [endoplasmic reticulum] <-> 13,31-O-Didesmethyl-tacrolimus [cytosol] | several | - | - | -
efflux of 13,31-O-Didesmethyl-tacrolimus into bile | ATP [cytosol] + 13,31-O-Didesmethyl-tacrolimus [cytosol] + H2O [cytosol] -> ADP [cytosol] + 13,31-O-Didesmethyl-tacrolimus [extracellular] + H+ [cytosol] + Pi [cytosol] | several | - | - | 10348790, 17965516, 12190331, 7534100
exit of 13,31-O-Didesmethyl-tacrolimus into hepatic vein | 13,31-O-Didesmethyl-tacrolimus [cytosol] -> 13,31-O-Didesmethyl-tacrolimus [extracellular] | several | - | - | 10348790, 17965516, 12190331, 7534100
SAH to 13,31-O-Didesmethyl-tacrolimus conversion | H+ + SAH + 31-DMT or M-II, 31-O-desmethyl tacrolimus -> 13,31-O-Didesmethyl-tacrolimus + SAM | endoplasmic reticulum | - | - | 12190331, 7536652, 17965516
demthylation of tacrolimus to 13-O-desmethyl tacrolimus in hepatocytes | H+ + SAH + Tacrolimus -> 13-O-desmethyl tacrolimus, 13-DMT or M-I + SAM | endoplasmic reticulum | - | - | 16501005, 12190331, 7536652, 1382896
13-O-desmethyl tacrolimus to 13,15-O-didesmethyl tacrolimus conversion | 13-O-desmethyl tacrolimus, 13-DMT or M-I + H+ + SAH -> 13,15-O-didesmethyl tacrolimus + SAM | endoplasmic reticulum | - | - | 16501005, 12190331, 7536652, 1382896
1513TACRitr | 13,15-O-didesmethyl tacrolimus [endoplasmic reticulum] <-> 13,15-O-didesmethyl tacrolimus [cytosol] | several | - | - | -
13,15-O-didesmethyl tacrolimus phosphorylation | ATP [cytosol] + 13,15-O-didesmethyl tacrolimus [cytosol] + H2O [cytosol] -> ADP [cytosol] + 13,15-O-didesmethyl tacrolimus [extracellular] + H+ [cytosol] + Pi [cytosol] | several | - | - | 12190331
exit of 13,15-O-didesmethyl tacrolimus into portal blood | 13,15-O-didesmethyl tacrolimus [cytosol] <-> 13,15-O-didesmethyl tacrolimus [extracellular] | several | - | - | 12676880, 8732283, 12676880
13DMTitr | 13-O-desmethyl tacrolimus, 13-DMT or M-I [endoplasmic reticulum] <-> 13-O-desmethyl tacrolimus, 13-DMT or M-I [cytosol] | several | - | - | -
efflux of 13-O-desmethyl tacrolimus into intestinal lumen by ABC transporter | ATP [cytosol] + 13-O-desmethyl tacrolimus, 13-DMT or M-I [cytosol] + H2O [cytosol] -> ADP [cytosol] + 13-O-desmethyl tacrolimus, 13-DMT or M-I [extracellular] + H+ [cytosol] + Pi [cytosol] | several | - | - | 12190331
exit of 13-O-desmethyl tacrolimus into portal blood | 13-O-desmethyl tacrolimus, 13-DMT or M-I [cytosol] <-> 13-O-desmethyl tacrolimus, 13-DMT or M-I [extracellular] | several | - | - | 12676880, 8732283, 12676880
oxidation of 4-OH-midazolam to 1,4-Dihydroxy-midazolam in hepatocytes | H+ + NADPH + O2 + 4-OH-midazolam -> 1,4-Dihydroxy-midazolam + H2O + NADP+ | endoplasmic reticulum | 1.14.13.-, 1.14.14.1 | CYP3A5 or CYP3A4 | 8689807, 3196361, 8185679, 18256203, 17635335
14HMDZitr | 1,4-Dihydroxy-midazolam [endoplasmic reticulum] <-> 1,4-Dihydroxy-midazolam [cytosol] | several | - | - | -
efflux of 1,4-Dihydroxy-midazolam into hepatic vein | 1,4-Dihydroxy-midazolam [cytosol] <-> 1,4-Dihydroxy-midazolam [extracellular] | several | - | - | 18256203, 7199324
oxidation of 1-OH-midazolam to 1,4-Dihydroxy-midazolam in hepatocytes | 1'-OH-midazolam + H+ + NADPH + O2 -> 1,4-Dihydroxy-midazolam + H2O + NADP+ | endoplasmic reticulum | 1.14.13.-, 1.14.14.1 | CYP3A5 or CYP3A4 | 8689807, 3196361, 8185679, 18256203, 17635335
15-DMT or M-III to 13,15-O-didesmethyl tacrolimus conversion | 15-DMT or M-III, 15-O-desmethyl tacrolimus + H+ + SAH -> 13,15-O-didesmethyl tacrolimus + SAM | endoplasmic reticulum | - | - | 12190331, 7536652, 17965516
15-DMT or M-III,... to 15,31-O-Didesmethyl-tacrolimus conversion | 15-DMT or M-III, 15-O-desmethyl tacrolimus + H+ + SAH -> 15,31-O-Didesmethyl-tacrolimus + SAM | endoplasmic reticulum | - | - | 12190331, 7536652, 17965516
1531TACRitr | 15,31-O-Didesmethyl-tacrolimus [endoplasmic reticulum] <-> 15,31-O-Didesmethyl-tacrolimus [cytosol] | several | - | - | -
efflux of 15, 31-O-Didesmethyl-tacrolimus into bile | ATP [cytosol] + 15,31-O-Didesmethyl-tacrolimus [cytosol] + H2O [cytosol] -> ADP [cytosol] + 15,31-O-Didesmethyl-tacrolimus [extracellular] + H+ [cytosol] + Pi [cytosol] | several | - | - | 10348790, 17965516, 12190331, 7534100
exit of 15, 31-O-Didesmethyl-tacrolimus into hepatic vein | 15,31-O-Didesmethyl-tacrolimus [cytosol] -> 15,31-O-Didesmethyl-tacrolimus [extracellular] | several | - | - | 10348790, 17965516, 12190331, 7534100
SAH to 15,31-O-Didesmethyl-tacrolimus conversion | H+ + SAH + 31-DMT or M-II, 31-O-desmethyl tacrolimus -> 15,31-O-Didesmethyl-tacrolimus + SAM | endoplasmic reticulum | - | - | 12190331, 7536652, 17965516
demethylation of tacrolimus to 15-O-desmethyl tacrolimus in hepatocytes | H+ + SAH + Tacrolimus -> 15-DMT or M-III, 15-O-desmethyl tacrolimus + SAM | endoplasmic reticulum | - | - | 16501005, 12190331, 7536652, 1382896
15DMTitr | 15-DMT or M-III, 15-O-desmethyl tacrolimus [endoplasmic reticulum] <-> 15-DMT or M-III, 15-O-desmethyl tacrolimus [cytosol] | several | - | - | -
efflux of 15-O-desmethyl tacrolimus into intestinal lumen by ABC transporter | ATP [cytosol] + 15-DMT or M-III, 15-O-desmethyl tacrolimus [cytosol] + H2O [cytosol] -> ADP [cytosol] + 15-DMT or M-III, 15-O-desmethyl tacrolimus [extracellular] + H+ [cytosol] + Pi [cytosol] | several | - | - | 12190331
exit of 15-O-desmethyl tacrolimus into portal blood | 15-DMT or M-III, 15-O-desmethyl tacrolimus [cytosol] <-> 15-DMT or M-III, 15-O-desmethyl tacrolimus [extracellular] | several | - | - | 12676880, 8732283, 12676880
glucuronidation of 1-OH-midazolam in enterocytes | 1'-OH-midazolam + UDP-glucuronate -> 1'-OH-midazolam-glucuronide + H+ + UDP | endoplasmic reticulum | 2.4.1.17 | UGT2B4 or UGT2B7 or UGT1A4 | 17998299
oxidation of midazolam to 1-OH-midazolam in hepatocytes | H+ + NADPH + O2 + Midazolam -> 1'-OH-midazolam + H2O + NADP+ | endoplasmic reticulum | 1.14.13.-, 1.14.14.1 | CYP3A5 or CYP3A4 | 8689807, 3196361, 8185679, 18256203, 17635335
1OHMDZitr | 1'-OH-midazolam [endoplasmic reticulum] <-> 1'-OH-midazolam [cytosol] | several | - | - | -
efflux of 1-OH-midazolam into portal blood | 1'-OH-midazolam [cytosol] <-> 1'-OH-midazolam [extracellular] | several | - | - | 17498391
demethylation of tacrolimus to 31-O-desmethyl tacrolimus in hepatocytes | H+ + SAH + Tacrolimus -> SAM + 31-DMT or M-II, 31-O-desmethyl tacrolimus | endoplasmic reticulum | - | - | 16501005, 12190331, 7536652, 1382896
31DMTitr | 31-DMT or M-II, 31-O-desmethyl tacrolimus [endoplasmic reticulum] <-> 31-DMT or M-II, 31-O-desmethyl tacrolimus [cytosol] | several | - | - | -
efflux of 31-O-desmethyl tacrolimus into intestinal lumen by ABC transporter | ATP [cytosol] + H2O [cytosol] + 31-DMT or M-II, 31-O-desmethyl tacrolimus [cytosol] -> ADP [cytosol] + H+ [cytosol] + Pi [cytosol] + 31-DMT or M-II, 31-O-desmethyl tacrolimus [extracellular] | several | - | - | 12190331
exit of 31-O-desmethyl tacrolimus into portal blood | 31-DMT or M-II, 31-O-desmethyl tacrolimus [cytosol] <-> 31-DMT or M-II, 31-O-desmethyl tacrolimus [extracellular] | several | - | - | 12676880, 8732283, 12676880
conversion of 3-hydroxy-lovastatin lactone to acid form | H2O + 3''-hydroxy-lovastatin lactone form -> H+ + 3''-hydroxy-lovastatin acid form | cytosol | 3.1.1.2 | PON3 | 1929403
release of 3-hydroxy-lovastatin acid form into bile | ATP [cytosol] + H2O [cytosol] + 3''-hydroxy-lovastatin acid form [cytosol] -> ADP [cytosol] + H+ [cytosol] + Pi [cytosol] + 3''-hydroxy-lovastatin acid form [extracellular] | several | - | - | 1929403
oxidation of acetaminophen to 3-OH-acetaminophen in hepatocytes | H+ + NADPH + O2 + acetaminophen/paracetamol -> H2O + NADP+ + 3-hydroxy-acetaminophen | endoplasmic reticulum | 1.14.13.- | CYP2E1 or CYP2A6 | 27147854, 11095574
excretion of 4-beta-OH-gliclazide into bile | ATP [cytosol] + H2O [cytosol] + 4-beta-OH-gliclazide [cytosol] -> ADP [cytosol] + H+ [cytosol] + Pi [cytosol] + 4-beta-OH-gliclazide [extracellular] | several | - | - | 1794262
excretion of 4-beta-OH-gliclazide into hepatic vein | 4-beta-OH-gliclazide [cytosol] <-> 4-beta-OH-gliclazide [extracellular] | several | - | - | 8825191
oxidation of gliclazide to 4-beta-OH-gliclazide in hepatocytes | H+ + NADPH + O2 + Gliclazide -> H2O + NADP+ + 4-beta-OH-gliclazide | endoplasmic reticulum | - | - | 18204476, 1794262, 17517049, 8825191, 3984386
4BHGLZitr | 4-beta-OH-gliclazide [endoplasmic reticulum] <-> 4-beta-OH-gliclazide [cytosol] | several | - | - | -
efflux of 4-OH-midazolam-glucuronide into hepatic vein | 4-OH-midazolam-glucuronide [cytosol] <-> 4-OH-midazolam-glucuronide [extracellular] | several | - | - | 18256203, 7199324
glucuronidation of 4-OH-midazolam in enterocytes | UDP-glucuronate + 4-OH-midazolam -> H+ + UDP + 4-OH-midazolam-glucuronide | endoplasmic reticulum | 2.4.1.17 | UGT2B4 or UGT2B7 or UGT1A4 | 8689807, 3196361, 8185679, 18256203, 17998299
4HMDGLUCitr | 4-OH-midazolam-glucuronide [endoplasmic reticulum] <-> 4-OH-midazolam-glucuronide [cytosol] | several | - | - | -
oxidation of midazolam to 4-OH-midazolam in hepatocytes | H+ + NADPH + O2 + Midazolam -> H2O + NADP+ + 4-OH-midazolam | endoplasmic reticulum | 1.14.13.-, 1.14.14.1 | CYP3A5 or CYP3A4 | 8689807, 3196361, 8185679, 18256203, 17635335
4OHMDZitr | 4-OH-midazolam [endoplasmic reticulum] <-> 4-OH-midazolam [cytosol] | several | - | - | -
efflux of 4-OH-midazolam into hepatic vein | 4-OH-midazolam [cytosol] <-> 4-OH-midazolam [extracellular] | several | - | - | 18256203, 7199324
excretion of 6-alpha-OH-gliclazide into bile | ATP [cytosol] + H2O [cytosol] + 6-alpha-OH-gliclazide [cytosol] -> ADP [cytosol] + H+ [cytosol] + Pi [cytosol] + 6-alpha-OH-gliclazide [extracellular] | several | - | - | 1794262
excretion of 6-alpha-OH-gliclazide into hepatic vein | 6-alpha-OH-gliclazide [cytosol] <-> 6-alpha-OH-gliclazide [extracellular] | several | - | - | 8825191
oxidation of gliclazide to 6-alpha-OH-gliclazide in hepatocytes | H+ + NADPH + O2 + Gliclazide -> H2O + NADP+ + 6-alpha-OH-gliclazide | endoplasmic reticulum | - | - | 18204476, 1794262, 17517049, 8825191, 3984386
6AHGLZitr | 6-alpha-OH-gliclazide [endoplasmic reticulum] <-> 6-alpha-OH-gliclazide [cytosol] | several | - | - | -
excretion of 6-beta-OH-gliclazide into bile | ATP [cytosol] + H2O [cytosol] + 6-beta-OH-gliclazide [cytosol] -> ADP [cytosol] + H+ [cytosol] + Pi [cytosol] + 6-beta-OH-gliclazide [extracellular] | several | - | - | 1794262
excretion of 6-beta-OH-gliclazide into hepatic vein | 6-beta-OH-gliclazide [cytosol] <-> 6-beta-OH-gliclazide [extracellular] | several | - | - | 8825191
excretion of 6-beta-OH-gliclazide-glucuronide into bile | ATP [cytosol] + H2O [cytosol] + 6-beta-OH-gliclazide-glucuronide [cytosol] -> ADP [cytosol] + H+ [cytosol] + Pi [cytosol] + 6-beta-OH-gliclazide-glucuronide [extracellular] | several | - | - | 1794262
excretion of 6-beta-OH-gliclazide-glucuronide into hepatic vein | 6-beta-OH-gliclazide-glucuronide [cytosol] <-> 6-beta-OH-gliclazide-glucuronide [extracellular] | several | - | - | 8825191
glucuronidation of 6-beta-OH-gliclazide-glucuronide in hepatocytes | UDP-glucuronate + 6-beta-OH-gliclazide -> H+ + UDP + 6-beta-OH-gliclazide-glucuronide | endoplasmic reticulum | - | - | 3984386
6BHGLZGLCitr | 6-beta-OH-gliclazide-glucuronide [endoplasmic reticulum] <-> 6-beta-OH-gliclazide-glucuronide [cytosol] | several | - | - | -
oxidation of gliclazide to 6-beta-OH-gliclazide in hepatocytes | H+ + NADPH + O2 + Gliclazide -> H2O + NADP+ + 6-beta-OH-gliclazide | endoplasmic reticulum | 1.14.13.-, 1.14.14.1 | CYP2D6 or CYP2C9 or CYP2C8 or CYP2C19 | 18204476, 1794262, 17517049, 8825191, 3984386
6BHGLZitr | 6-beta-OH-gliclazide [endoplasmic reticulum] <-> 6-beta-OH-gliclazide [cytosol] | several | - | - | -
excretion of 7-alpha-OH-gliclazide into bile | ATP [cytosol] + H2O [cytosol] + 7-alpha-OH-gliclazide [cytosol] -> ADP [cytosol] + H+ [cytosol] + Pi [cytosol] + 7-alpha-OH-gliclazide [extracellular] | several | - | - | 1794262
excretion of 7-alpha-OH-gliclazide into hepatic vein | 7-alpha-OH-gliclazide [cytosol] <-> 7-alpha-OH-gliclazide [extracellular] | several | - | - | 8825191
oxidation of gliclazide to 7-alpha-OH-gliclazide in hepatocytes | H+ + NADPH + O2 + Gliclazide -> H2O + NADP+ + 7-alpha-OH-gliclazide | endoplasmic reticulum | - | - | 18204476, 1794262, 17517049, 8825191, 3984386
7AHGLZitr | 7-alpha-OH-gliclazide [endoplasmic reticulum] <-> 7-alpha-OH-gliclazide [cytosol] | several | - | - | -
excretion of 7-beta-OH-gliclazide into bile | ATP [cytosol] + H2O [cytosol] + 7-beta-OH-gliclazide [cytosol] -> ADP [cytosol] + H+ [cytosol] + Pi [cytosol] + 7-beta-OH-gliclazide [extracellular] | several | - | - | 1794262
excretion of 7-beta-OH-gliclazide into hepatic vein | 7-beta-OH-gliclazide [cytosol] <-> 7-beta-OH-gliclazide [extracellular] | several | - | - | 8825191
excretion of 7-beta-OH-gliclazide-glucuronide into bile | ATP [cytosol] + H2O [cytosol] + 7-beta-OH-gliclazide-glucuronide [cytosol] -> ADP [cytosol] + H+ [cytosol] + Pi [cytosol] + 7-beta-OH-gliclazide-glucuronide [extracellular] | several | - | - | 1794262
excretion of 7-beta-OH-gliclazide-glucuronide into hepatic vein | 7-beta-OH-gliclazide-glucuronide [cytosol] <-> 7-beta-OH-gliclazide-glucuronide [extracellular] | several | - | - | 8825191
glucuronidation of 7-beta-OH-gliclazide-glucuronide in hepatocytes | UDP-glucuronate + 7-beta-OH-gliclazide -> H+ + UDP + 7-beta-OH-gliclazide-glucuronide | endoplasmic reticulum | - | - | 3984386
7BHGLZGLCitr | 7-beta-OH-gliclazide-glucuronide [endoplasmic reticulum] <-> 7-beta-OH-gliclazide-glucuronide [cytosol] | several | - | - | -
oxidation of gliclazide to 7-beta-OH-gliclazide in hepatocytes | H+ + NADPH + O2 + Gliclazide -> H2O + NADP+ + 7-beta-OH-gliclazide | endoplasmic reticulum | 1.14.13.-, 1.14.14.1 | CYP2C9 or CYP2C8 or CYP2C19 | 18204476, 1794262, 17517049, 8825191, 3984386
7BHGLZitr | 7-beta-OH-gliclazide [endoplasmic reticulum] <-> 7-beta-OH-gliclazide [cytosol] | several | - | - | -
efflux of acetaminophen by P-gp from the enterocytes into lumen | ATP [cytosol] + H2O [cytosol] + acetaminophen/paracetamol [cytosol] -> ADP [cytosol] + H+ [cytosol] + Pi [cytosol] + acetaminophen/paracetamol [extracellular] | several | 7.6.2.2 | ABCB1 | 16930294, 20955690
uptake of acetaminophen by enterocytes | acetaminophen/paracetamol [extracellular] <-> acetaminophen/paracetamol [cytosol] | several | - | - | 8165189, 34689
ACMPitr | acetaminophen/paracetamol [cytosol] <-> acetaminophen/paracetamol [endoplasmic reticulum] | several | - | - | -
glucuronidation of acetaminophen in hepatocytes | UDP-glucuronate + acetaminophen/paracetamol -> H+ + UDP + Acetaminophen glucuronide | endoplasmic reticulum | 2.4.1.17 | UGT1A6 or UGT1A9 or UGT1A1 | 11714888, 11215692
ACMPGLUitr | Acetaminophen glucuronide [endoplasmic reticulum] <-> Acetaminophen glucuronide [cytosol] | several | - | - | -
efflux of acetaminophen-glucuronide-conjugate from enterocytes into portal blood | ATP [cytosol] + H2O [cytosol] + Acetaminophen glucuronide [cytosol] -> ADP [cytosol] + H+ [cytosol] + Pi [cytosol] + Acetaminophen glucuronide [extracellular] | several | - | ABCC3 | -
uptake of acetaminophen-glucuronide-conjugate by the hepatocytes | ATP [cytosol] + H2O [cytosol] + Acetaminophen glucuronide [extracellular] -> ADP [cytosol] + H+ [cytosol] + Pi [cytosol] + Acetaminophen glucuronide [cytosol] | several | - | ABCC3 | -
NAPQIhr | H+ + NADPH + O2 + acetaminophen/paracetamol -> 2 H2O + NADP+ + NAPQI | endoplasmic reticulum | - | - | -
TMACMPhr | 5 H+ + 6 NADPH + O2 + PAPS + SAM + NAPQI -> 5 H2O + 6 NADP+ + PAP + SAH + thiomethyl-conjugate-acetaminophen | endoplasmic reticulum | - | - | -
glucuronidation of thiomethyl-acetaminophen conjugate in hepatocytes | UDP-glucuronate + thiomethyl-conjugate-acetaminophen -> H+ + UDP + glucuronide-thiomethyl-acetaminophen conjugate | endoplasmic reticulum | - | - | 1026559
formation of thiomethyl-sulphoxide-conjugate of acetaminophen in hepatocytes | H+ + NADPH + O2 + thiomethyl-conjugate-acetaminophen -> H2O + NADP+ + thiomethyl-sulphoxide-conjugate-acetaminophen | endoplasmic reticulum | - | - | 11215692
glucuronidation of thiomethyl-sulphoxide-conjugate of acetaminophen in hepatocytes | UDP-glucuronate + thiomethyl-sulphoxide-conjugate-acetaminophen -> H+ + UDP + thiomethyl-sulphoxide-acetaminophen-glucuronide | endoplasmic reticulum | - | - | 1026559
THSACMPitr | thiomethyl-sulphoxide-conjugate-acetaminophen [endoplasmic reticulum] <-> thiomethyl-sulphoxide-conjugate-acetaminophen [cytosol] | several | - | - | -
TMACMPitr | thiomethyl-conjugate-acetaminophen [endoplasmic reticulum] <-> thiomethyl-conjugate-acetaminophen [cytosol] | several | - | - | -
uptake of acetaminophen by the hepatocytes | ATP [cytosol] + H2O [cytosol] + acetaminophen/paracetamol [extracellular] -> ADP [cytosol] + H+ [cytosol] + Pi [cytosol] + acetaminophen/paracetamol [cytosol] | several | - | ABCC3 | -
uptake of acetaminophen-glutathione-conjugate into the enterocytes | acetaminophen-glutathione-conjugate [extracellular] <-> acetaminophen-glutathione-conjugate [cytosol] | several | - | - | 533560
efflux of acetaminophen-glutathione-conjugate from enterocytes into portal blood | ATP [cytosol] + H2O [cytosol] + acetaminophen-glutathione-conjugate [cytosol] -> ADP [cytosol] + H+ [cytosol] + Pi [cytosol] + acetaminophen-glutathione-conjugate [extracellular] | several | - | ABCC3 | -
uptake of acetaminophen-glutathione-conjugate by the hepatocytes | ATP [cytosol] + H2O [cytosol] + acetaminophen-glutathione-conjugate [extracellular] -> ADP [cytosol] + H+ [cytosol] + Pi [cytosol] + acetaminophen-glutathione-conjugate [cytosol] | several | - | ABCC3 | -
ACMPGLUTitr | acetaminophen-glutathione-conjugate [cytosol] <-> acetaminophen-glutathione-conjugate [endoplasmic reticulum] | several | - | - | -
ACMPGLUTTRsc | 2 H2O + acetaminophen-glutathione-conjugate -> glutamate + glycine + cysteine-conjugate-acetaminophen | endoplasmic reticulum | - | - | -
GLYitr | glycine [endoplasmic reticulum] <-> glycine [cytosol] | several | - | - | -
CYSACMPitr | cysteine-conjugate-acetaminophen [endoplasmic reticulum] <-> cysteine-conjugate-acetaminophen [cytosol] | several | - | - | -
acetylation of cysteine-conjugate-acetaminophen in hepatocytes | acetyl-CoA + cysteine-conjugate-acetaminophen -> CoA + H+ + acetaminophen-mercapturate-conjugate/N-acetyl-cysteine-acetaminophen | cytosol | - | - | 11215692
ATP binding cassette subfamily C | ATP [cytosol] + H2O [cytosol] + acetaminophen-mercapturate-conjugate/N-acetyl-cysteine-acetaminophen [cytosol] -> ADP [cytosol] + H+ [cytosol] + Pi [cytosol] + acetaminophen-mercapturate-conjugate/N-acetyl-cysteine-acetaminophen [extracellular] | several | - | ABCC3 | -
uptake of acetaminophen-mercapturate-conjugate by the hepatocytes | ATP [cytosol] + H2O [cytosol] + acetaminophen-mercapturate-conjugate/N-acetyl-cysteine-acetaminophen [extracellular] -> ADP [cytosol] + H+ [cytosol] + Pi [cytosol] + acetaminophen-mercapturate-conjugate/N-acetyl-cysteine-acetaminophen [cytosol] | several | - | ABCC3 | -
efflux of cysteine-conjugate-acetaminophen into hepatic vein | ATP [cytosol] + H2O [cytosol] + cysteine-conjugate-acetaminophen [cytosol] -> ADP [cytosol] + H+ [cytosol] + Pi [cytosol] + cysteine-conjugate-acetaminophen [extracellular] | several | - | - | 1026559, 11215692
alternative pathway for formation of AM19 from AM1 in hepatocytes | H+ + NADPH + O2 + AM1 (cyclosporine) -> H2O + NADP+ + AM19 (cyclosporine) | endoplasmic reticulum | 1.14.13.-, 1.14.14.1 | CYP3A5 or CYP3A4 | 8595701
AM19CSitr | AM19 (cyclosporine) [endoplasmic reticulum] <-> AM19 (cyclosporine) [cytosol] | several | - | - | -
efflux of AM19-cyclosporine into bile | ATP [cytosol] + H2O [cytosol] + AM19 (cyclosporine) [cytosol] -> ADP [cytosol] + H+ [cytosol] + Pi [cytosol] + AM19 (cyclosporine) [extracellular] | several | - | - | 8361996, 8595701, 3276417, 1788988
efflux of AM19-cyclosporine into hepatic vein | AM19 (cyclosporine) [cytosol] <-> AM19 (cyclosporine) [extracellular] | several | - | - | 8361996, 8595701, 3276417, 1788988
oxidation of AM9 to AM19 (cyclosporine) in hepatocytes | H+ + NADPH + O2 + AM9 (cyclosporine) -> H2O + NADP+ + AM19 (cyclosporine) | endoplasmic reticulum | - | - | 8361996, 2568911, 10503812
demethylation of AM1A to AM1A4N in hepatocytes | H+ + SAH + AM1A (cyclosporine) -> SAM + AM1A4N (cyclosporine) | cytosol | - | - | 8361996, 2568911, 10503812
efflux of AM1A4N-cyclosporine into bile | ATP [cytosol] + H2O [cytosol] + AM1A4N (cyclosporine) [cytosol] -> ADP [cytosol] + H+ [cytosol] + Pi [cytosol] + AM1A4N (cyclosporine) [extracellular] | several | - | - | 1788988, 8361996, 8595701, 3276417
oxidation of AM1c to AM1Ac in hepatocytes (alternative mechanism) | O2 + AM1c (cyclosporine) -> H+ + H2O + AM1Ac (cyclosporine) | endoplasmic reticulum | - | - | 8595701, 8361996
formation of AM1A-cyclosporine in hepatocytes | NADPH + O2 + AM1AL (cyclosporine) -> H2O + NADP+ + AM1A (cyclosporine) | endoplasmic reticulum | - | - | 8361996, 2568911, 10503812
AM1ACSitr | AM1A (cyclosporine) [endoplasmic reticulum] <-> AM1A (cyclosporine) [cytosol] | several | - | - | -
efflux of AM1A-cyclosporine into bile | ATP [cytosol] + H2O [cytosol] + AM1A (cyclosporine) [cytosol] -> ADP [cytosol] + H+ [cytosol] + Pi [cytosol] + AM1A (cyclosporine) [extracellular] | several | - | - | 8361996, 8595701, 3276417, 1788988
efflux of AM1A (cyclosporine) into portal blood | AM1A (cyclosporine) [cytosol] <-> AM1A (cyclosporine) [extracellular] | several | - | - | 8849485, 1389941, 8361996, 8595701
formation of AM1AL-cyclosporine in hepatocytes | NADP+ + AM1 (cyclosporine) -> H+ + NADPH + AM1AL (cyclosporine) | cytosol | - | - | 8361996, 2568911, 10503812
efflux of AM1AL-cyclosporine into bile | ATP [cytosol] + H2O [cytosol] + AM1AL (cyclosporine) [cytosol] -> ADP [cytosol] + H+ [cytosol] + Pi [cytosol] + AM1AL (cyclosporine) [extracellular] | several | - | - | 1788988, 8361996, 8595701, 3276417
efflux of AM1AL (cyclosporine) into portal blood | AM1AL (cyclosporine) [cytosol] <-> AM1AL (cyclosporine) [extracellular] | several | - | - | 8849485, 1389941, 8361996, 8595701
AM1ALCSitr | AM1AL (cyclosporine) [cytosol] <-> AM1AL (cyclosporine) [endoplasmic reticulum] | several | - | - | -
demethylation of AM1c9 to AM1c4N9 in hepatocytes (alternative mechanism) | H+ + SAH + AM1c9 (cyclosporine) -> SAM + AM1c4N9 (cyclosporine) | cytosol | - | - | 8595701, 8361996
efflux of AM1c4N9-cyclosporine into bile | ATP [cytosol] + H2O [cytosol] + AM1c4N9 (cyclosporine) [cytosol] -> ADP [cytosol] + H+ [cytosol] + Pi [cytosol] + AM1c4N9 (cyclosporine) [extracellular] | several | - | - | 1788988, 8361996, 8595701, 3276417
oxidation of AM1c to AM1c9 in hepatocytes (alternative mechanism) | H+ + NADPH + O2 + AM1c (cyclosporine) -> H2O + NADP+ + AM1c9 (cyclosporine) | endoplasmic reticulum | - | - | 8595701, 8361996
AM1C9CSitr | AM1c9 (cyclosporine) [endoplasmic reticulum] <-> AM1c9 (cyclosporine) [cytosol] | several | - | - | -
efflux of AM1c9-cyclosporine into bile | ATP [cytosol] + H2O [cytosol] + AM1c9 (cyclosporine) [cytosol] -> ADP [cytosol] + H+ [cytosol] + Pi [cytosol] + AM1c9 (cyclosporine) [extracellular] | several | - | - | 8361996, 8595701, 3276417, 1788988
efflux of AM1c9-cyclosporine into hepatic vein | AM1c9 (cyclosporine) [cytosol] <-> AM1c9 (cyclosporine) [extracellular] | several | - | - | 8361996, 8595701, 3276417, 1788988
oxidation of cyclosporine to AM1c in hepatocytes | H+ + NADPH + O2 + cyclosporine -> H2O + NADP+ + AM1c (cyclosporine) | endoplasmic reticulum | - | - | 8361996, 2568911, 10503812
glucuronidation of AM1c in hepatocytes | UDP-glucuronate + AM1c (cyclosporine) -> H+ + UDP + AM1c-glucuronide (cyclosporine) | endoplasmic reticulum | - | - | 8361996
AM1CCSitr | AM1c (cyclosporine) [endoplasmic reticulum] <-> AM1c (cyclosporine) [cytosol] | several | - | - | -
efflux of AM1c-cyclosporine into bile | ATP [cytosol] + H2O [cytosol] + AM1c (cyclosporine) [cytosol] -> ADP [cytosol] + H+ [cytosol] + Pi [cytosol] + AM1c (cyclosporine) [extracellular] | several | - | - | 8361996, 8595701, 3276417, 1788988
efflux of AM1c-cyclosporine into hepatic vein | AM1c (cyclosporine) [cytosol] <-> AM1c (cyclosporine) [extracellular] | several | - | - | 8361996, 8595701, 3276417, 1788988
oxidation of cyclosporine to AM1 in hepatocytes | H+ + NADPH + O2 + cyclosporine -> H2O + NADP+ + AM1 (cyclosporine) | endoplasmic reticulum | 1.14.13.-, 1.14.14.1 | CYP3A5 or CYP3A4 | 8361996, 2568911, 10503812
AM1CSAitr | AM1 (cyclosporine) [endoplasmic reticulum] <-> AM1 (cyclosporine) [cytosol] | several | - | - | -
efflux of AM1 (cyclosporine) into portal blood | AM1 (cyclosporine) [cytosol] <-> AM1 (cyclosporine) [extracellular] | several | - | - | 8849485, 1389941, 8361996, 8595701
efflux of AM1-cyclosporine into bile | ATP [cytosol] + H2O [cytosol] + AM1 (cyclosporine) [cytosol] -> ADP [cytosol] + H+ [cytosol] + Pi [cytosol] + AM1 (cyclosporine) [extracellular] | several | - | - | 8361996, 8595701, 3276417, 1788988
demethylation of AM9 to AM4N9 in hepatocytes | H+ + SAH + AM9 (cyclosporine) -> SAM + AM4N9 (cyclosporine) | cytosol | - | - | 8361996, 2568911, 10503812
efflux of AM4N9-cyclosporine into hepatic vein | AM4N9 (cyclosporine) [cytosol] <-> AM4N9 (cyclosporine) [extracellular] | several | - | - | 8361996, 8595701, 3276417, 1788988
efflux of AM4N9-cyclosporine into bile | ATP [cytosol] + H2O [cytosol] + AM4N9 (cyclosporine) [cytosol] -> ADP [cytosol] + H+ [cytosol] + Pi [cytosol] + AM4N9 (cyclosporine) [extracellular] | several | - | - | 8361996, 8595701, 3276417, 1788988
AM4N9CSitr | AM4N9 (cyclosporine) [endoplasmic reticulum] <-> AM4N9 (cyclosporine) [cytosol] | several | - | - | -
oxidation of AM4N to AM4N9 in hepatocytes | H+ + NADPH + O2 + AM4N (cyclosporine) -> H2O + NADP+ + AM4N9 (cyclosporine) | endoplasmic reticulum | - | - | 8361996, 2568911, 10503812
demethylation of cyclosporine to AM4N in hepatocytes | H+ + SAH + cyclosporine -> SAM + AM4N (cyclosporine) | cytosol | - | - | 8361996, 2568911, 10503812
efflux of AM4N-cyclosporine into bile | ATP [cytosol] + H2O [cytosol] + AM4N (cyclosporine) [cytosol] -> ADP [cytosol] + H+ [cytosol] + Pi [cytosol] + AM4N (cyclosporine) [extracellular] | several | - | - | 8361996, 8595701, 3276417, 1788988
efflux of AM4N (cyclosporine) into portal blood | AM4N (cyclosporine) [cytosol] <-> AM4N (cyclosporine) [extracellular] | several | - | - | 8849485, 1389941, 8361996, 8595701
AM4NCSitr | AM4N (cyclosporine) [cytosol] <-> AM4N (cyclosporine) [endoplasmic reticulum] | several | - | - | -
oxidation of cyclosporine to AM9 in hepatocytes | H+ + NADPH + O2 + cyclosporine -> H2O + NADP+ + AM9 (cyclosporine) | endoplasmic reticulum | 1.14.13.-, 1.14.14.1 | CYP3A5 or CYP3A4 | 8361996, 2568911, 10503812
AM9CSAitr | AM9 (cyclosporine) [endoplasmic reticulum] <-> AM9 (cyclosporine) [cytosol] | several | - | - | -
efflux of AM9-cyclosporine into bile | ATP [cytosol] + H2O [cytosol] + AM9 (cyclosporine) [cytosol] -> ADP [cytosol] + H+ [cytosol] + Pi [cytosol] + AM9 (cyclosporine) [extracellular] | several | - | - | 8361996, 8595701, 3276417, 1788988
efflux of AM9 (cyclosporine) into portal blood | AM9 (cyclosporine) [cytosol] <-> AM9 (cyclosporine) [extracellular] | several | - | - | 8849485, 1389941, 8361996, 8595701
excretion of carboxy-gliclazide into bile | ATP [cytosol] + H2O [cytosol] + carboxy-gliclazide [cytosol] -> ADP [cytosol] + H+ [cytosol] + Pi [cytosol] + carboxy-gliclazide [extracellular] | several | - | - | 1794262
excretion of carboxy-gliclazide into hepatic vein | carboxy-gliclazide [cytosol] <-> carboxy-gliclazide [extracellular] | several | - | - | 8825191
oxidation of methyl-hydroxy-gliclazide to carboxy-gliclazide in hepatocytes | O2 + Methyl-hydroxy-gliclazide -> H+ + H2O + carboxy-gliclazide | endoplasmic reticulum | - | - | 18204476, 1794262, 17517049, 8825191, 3984386
CRGLZitr | carboxy-gliclazide [endoplasmic reticulum] <-> carboxy-gliclazide [cytosol] | several | - | - | -
uptake of cyclosporine by the enterocytes | cyclosporine [extracellular] <-> cyclosporine [cytosol] | several | - | - | 1540489
efflux of cyclosporine by P-gp from the enterocytes into lumen | ATP [cytosol] + H2O [cytosol] + cyclosporine [cytosol] -> ADP [cytosol] + H+ [cytosol] + Pi [cytosol] + cyclosporine [extracellular] | several | 7.6.2.2 | ABCB1 | 20103563
CSAitr | cyclosporine [cytosol] <-> cyclosporine [endoplasmic reticulum] | several | - | - | -
excretion of dehydro-gliclazide into bile | ATP [cytosol] + H2O [cytosol] + dehydro-gliclazide [cytosol] -> ADP [cytosol] + H+ [cytosol] + Pi [cytosol] + dehydro-gliclazide [extracellular] | several | - | - | 1794262
excretion of dehydro-gliclazide into hepatic vein | dehydro-gliclazide [cytosol] <-> dehydro-gliclazide [extracellular] | several | - | - | 8825191
dehydrogenation of gliclazide to dehydro-gliclazide in hepatocytes | NADP+ + Gliclazide -> H+ + NADPH + dehydro-gliclazide | cytosol | - | - | 8825191
formation of epoxy derivative of tacrolimus in hepatocytes | 3 H+ + O2 + 3 SAH + Tacrolimus -> 3 SAM + 31-O-Desmethyl,19-Hydroxy,37, 39-Epoxy-tacrolimus | endoplasmic reticulum | - | - | 12190331, 7536652, 17965516, 16501005
excretion of gliclazide into bile | ATP [cytosol] + H2O [cytosol] + Gliclazide [cytosol] -> ADP [cytosol] + H+ [cytosol] + Pi [cytosol] + Gliclazide [extracellular] | several | - | - | 1794262
uptake of gliclazide into enterocytes | Gliclazide [extracellular] <-> Gliclazide [cytosol] | several | - | - | 18844675, 1794262
GLZitr | Gliclazide [cytosol] <-> Gliclazide [endoplasmic reticulum] | several | - | - | -
oxidation of gliclazide to methyl-hydroxy-gliclazide in hepatocytes | H+ + NADPH + O2 + Gliclazide -> H2O + NADP+ + Methyl-hydroxy-gliclazide | endoplasmic reticulum | 1.14.13.-, 1.14.14.1 | CYP2C18 or CYP2C9 or CYP2C19 | 18204476, 1794262, 17517049, 8825191, 3984386
MHGLZitr | Methyl-hydroxy-gliclazide [endoplasmic reticulum] <-> Methyl-hydroxy-gliclazide [cytosol] | several | - | - | -
excretion of Methyl-hydroxy-gliclazide into bile | ATP [cytosol] + H2O [cytosol] + Methyl-hydroxy-gliclazide [cytosol] -> ADP [cytosol] + H+ [cytosol] + Pi [cytosol] + Methyl-hydroxy-gliclazide [extracellular] | several | - | - | 1794262
excretion of Methyl-hydroxy-gliclazide into hepatic vein | Methyl-hydroxy-gliclazide [cytosol] <-> Methyl-hydroxy-gliclazide [extracellular] | several | - | - | 8825191
reconversion of open acid form to lactone form of lovastatin | ATP + lovastatin-hydroxyacid form -> AMP + PPi + lovastatin lactone form | cytosol | - | - | 11560866, 7905377, 11950779
conversion of pro-durg lovastatin to active hydroxyacid form in hepatocytes | H2O + lovastatin lactone form -> H+ + lovastatin-hydroxyacid form | cytosol | 3.1.1.2 | PON3 | 9929499, 15772423, 1929403
efflux of lovastatin acid by P-gp from the enterocytes into lumen | ATP [cytosol] + H2O [cytosol] + lovastatin-hydroxyacid form [cytosol] -> ADP [cytosol] + H+ [cytosol] + Pi [cytosol] + lovastatin-hydroxyacid form [extracellular] | several | 7.6.2.2 | ABCB1 | 20103563
LVSTACIDitr | lovastatin-hydroxyacid form [cytosol] <-> lovastatin-hydroxyacid form [endoplasmic reticulum] | several | - | - | -
cytochrome P450 | H+ + NADPH + O2 + lovastatin-hydroxyacid form -> H2O + NADP+ + 6'-beta-hydroxy-lovastatin-acid form | endoplasmic reticulum | 1.14.13.-, 1.14.14.1 | CYP3A5 or CYP2C8 or CYP3A4 | 15998357
cytochrome P450 | H+ + NADPH + O2 + lovastatin-hydroxyacid form -> 2 H2O + NADP+ + 6'-exomethylene-lovastatin-acid form | endoplasmic reticulum | 1.14.13.-, 1.14.14.1 | CYP3A5 or CYP2C8 or CYP3A4 | 15998357
efflux of lovastatin lactone by P-gp from the enterocytes into lumen | ATP [cytosol] + H2O [cytosol] + lovastatin lactone form [cytosol] -> ADP [cytosol] + H+ [cytosol] + Pi [cytosol] + lovastatin lactone form [extracellular] | several | 7.6.2.2 | ABCB1 | 20103563
uptake of lovastatin by enterocytes | lovastatin lactone form [extracellular] <-> lovastatin lactone form [cytosol] | several | - | - | 16714062
LVSTitr | lovastatin lactone form [cytosol] <-> lovastatin lactone form [endoplasmic reticulum] | several | - | - | -
oxidation of lovastatin to 3-hydroxy-lovastatin in hepatocytes | H+ + NADPH + O2 + lovastatin lactone form -> H2O + NADP+ + 3''-hydroxy-lovastatin lactone form | endoplasmic reticulum | 1.14.13.-, 1.14.14.1 | CYP3A5 or CYP2C8 or CYP3A4 | 1929403, 15998357, 11029845
3HLVSTitr | 3''-hydroxy-lovastatin lactone form [endoplasmic reticulum] <-> 3''-hydroxy-lovastatin lactone form [cytosol] | several | - | - | -
oxidation of lovastatin to 6-beta-hydroxy-lovastatin in hepatocytes | H+ + NADPH + O2 + lovastatin lactone form -> H2O + NADP+ + 6'-beta-hydroxy-lovastatin lactone form | endoplasmic reticulum | 1.14.13.-, 1.14.14.1 | CYP3A5 or CYP2C8 or CYP3A4 | 1929403, 15998357, 11029845
oxidation of lovastatin to 6-exomethylene-lovastatin in hepatocytes | H+ + NADPH + O2 + lovastatin lactone form -> 2 H2O + NADP+ + 6'-exomethylene-lovastatin lactone form | endoplasmic reticulum | 1.14.13.-, 1.14.14.1 | CYP3A5 or CYP2C8 or CYP3A4 | 1929403, 15998357, 11029845
efflux of midazolam-glucuronide into hepatic vein | Midazolam-glucuronide [cytosol] <-> Midazolam-glucuronide [extracellular] | several | - | - | 18256203, 7199324
uptake of midazolam by enterocytes | Midazolam [extracellular] <-> Midazolam [cytosol] | several | - | - | 17498391
efflux of midazolam by P-gp from the enterocytes into lumen | ATP [cytosol] + H2O [cytosol] + Midazolam [cytosol] -> ADP [cytosol] + H+ [cytosol] + Pi [cytosol] + Midazolam [extracellular] | several | 7.6.2.2 | ABCB1 | 12751631
MDZitr | Midazolam [cytosol] <-> Midazolam [endoplasmic reticulum] | several | - | - | -
MDZGLChr | UDP-glucuronate + Midazolam -> UDP + Midazolam-glucuronide | endoplasmic reticulum | - | - | -
MDZGLCitr | Midazolam-glucuronide [endoplasmic reticulum] <-> Midazolam-glucuronide [cytosol] | several | - | - | -
uptake of tacrolimus by enterocytes | Tacrolimus [extracellular] <-> Tacrolimus [cytosol] | several | - | - | 12676880
efflux of tacrolimus into intestinal lumen by P-gp | ATP [cytosol] + H2O [cytosol] + Tacrolimus [cytosol] -> ADP [cytosol] + H+ [cytosol] + Pi [cytosol] + Tacrolimus [extracellular] | several | - | ABCB1 | -
TACRitr | Tacrolimus [cytosol] <-> Tacrolimus [endoplasmic reticulum] | several | - | - | -